Streptomycin biosynthesis in Burkholderia cepacia GG4
Subsystem of Path2Models BMID000000142281, a genome-scale metabolic model of Burkholderia cepacia GG4. It holds 8 reactions and 8 genes.
The model assigns no subsystems; reactions are grouped by the KEGG pathway of their KEGG reaction, so a group may be only a fragment of its pathway. Arrows are two-way because the pipeline did not curate directions.

1. ATP:D-glucose 6-phosphotransferase (MNXR2720_i), EC 2.7.1.1, 2.7.1.2
   H(+) + beta-D-glucose 6-phosphate(2-) + ADP <-> ATP + D-glucopyranose  (intracellular)
   Genes: GEM_2566
   KEGG R00299

2. 1D-myo-Inositol 3-phosphate phosphohydrolase (MNXR3546_i), EC 3.1.3.25
   H2O + 1D-myo-inositol 3-phosphate(2-) <-> myo-inositol + phosphate  (intracellular)
   Genes: GEM_1344
   KEGG R01187

3. myo-Inositol:NAD+ 2-oxidoreductase (MNXR3109_i), EC 1.1.1.18
   H(+) + NADH(2-) + 2,4,6/3,5-pentahydroxycyclohexanone <-> myo-inositol + NAD(+)  (intracellular)
   Genes: GEM_2002
   KEGG R01183

4. dTDP-6-deoxy-L-talose:NADP+ 4-oxidoreductase (MNXR19172_i), EC 1.1.1.133, 1.1.1.134
   H(+) + dTDP-4-dehydro-6-deoxy-L-mannose(2-) + NADPH <-> NADP(+) + dTDP-6-deoxy-beta-L-mannose  (intracellular)
   Genes: GEM_2652
   KEGG R02776, R02777

5. dTDP-4-dehydro-6-deoxy-D-glucose 3,5-epimerase (MNXR20325_i), EC 5.1.3.13
   dTDP-4-dehydro-6-deoxy-L-mannose(2-) <-> dTDP-4-dehydro-6-deoxy-alpha-D-glucose  (intracellular)
   Genes: GEM_2653
   KEGG R06514

6. dTDPglucose 4,6-hydro-lyase (MNXR5009_i), EC 4.2.1.46
   H2O + dTDP-4-dehydro-6-deoxy-alpha-D-glucose <-> dTDP-alpha-D-glucose  (intracellular)
   Genes: GEM_2655
   KEGG R06513

7. dTTP:alpha-D-glucose-1-phosphate thymidylyltransferase (MNXR31449_i), EC 2.7.7.24, 2.7.7.33
   H(+) + diphosphate(3-) + dTDP-alpha-D-glucose <-> H(+) + dTTP(3-) + alpha-D-glucose 1-phosphate(2-)  (intracellular)
   Genes: GEM_2654
   KEGG R02328

8. alpha-D-Glucose 1-phosphate 1,6-phosphomutase (MNXR53829_i), EC 5.4.2.2, 5.4.2.5
   beta-D-glucose 6-phosphate(2-) <-> alpha-D-glucose 1-phosphate(2-)  (intracellular)
   Genes: GEM_2630
   KEGG R08639